Heme synthesis in Staphylococcus epidermidis NIHLM061
Subsystem of AGORA2 Staphylococcus epidermidis NIHLM061, a genome-scale metabolic model of Staphylococcus epidermidis NIHLM061, version 2.01. It holds 10 reactions and 10 genes.

1. glutamate-1-semialdehyde aminotransferase (G1SAT), EC 5.4.3.8
   L-Glutamate 1-semialdehyde <=> 5-Amino-4-oxopentanoate  (cytosol)
   Genes: HMPREF9990_RS11900 or HMPREF9990_RS09555

2. Porphobilinogen Synthase (PPBNGS), EC 4.2.1.24
   2 5-Amino-4-oxopentanoate => 2 H2O + H+ + Porphobilinogen  (cytosol)
   Genes: HMPREF9990_RS09560

3. Hydroxymethylbilane Synthase (HMBS), EC 2.5.1.61, 4.3.1.8
   H2O + 4 Porphobilinogen => Hydroxymethylbilane + 4 Ammonium  (cytosol)
   Genes: HMPREF9990_RS09570

4. Uroporphyrinogen-Iii Synthase (UPP3S), EC 4.2.1.75
   Hydroxymethylbilane => H2O + Uroporphyrinogen III  (cytosol)
   Genes: HMPREF9990_RS09565

5. Uroporphyrinogen Decarboxylase (Uroporphyrinogen Iii) (UPPDC1), EC 4.1.1.37
   4 H+ + Uroporphyrinogen III => 4 CO2 + Coproporphyrinogen III  (cytosol)
   Genes: HMPREF9990_RS10185

6. Coproporphyrinogen Oxidase (O2 Required) (CPPPGO), EC 1.3.3.3
   Coproporphyrinogen III + 2 H+ + O2 => 2 CO2 + 2 H2O + Protoporphyrinogen IX  (cytosol)
   Genes: HMPREF9990_RS09200

7. protoporphyrin hydrolase (PPPH), EC 1.3.3.4
   3 O2 + 2 Protoporphyrinogen IX => 6 H2O + 2 Protoporphyrin  (cytosol)
   Genes: HMPREF9990_RS10175

8. Ferrochelatase, Cytosol (FCLTc)
   Fe2+ + Protoporphyrin => 2 H+ + Protoheme  (cytosol)
   Genes: HMPREF9990_RS10180

9. Heme O synthase (HEMEOS), EC 2.5.1.-
   Farnesyl diphosphate + H2O + Protoheme => Heme O + Diphosphate  (cytosol)
   Genes: HMPREF9990_RS07065

10. uroporphyrinogen decarboxylase (uroporphyrinogen I) (UPPDC2b), EC 4.1.1.37
   UroporphyrinogenI + 4 H+ => 4 CO2 + Coproporphyrinogen I  (cytosol)
   Genes: HMPREF9990_RS10185